Streptomycin biosynthesis in Carnobacterium maltaromaticum
Subsystem of Carnobacterium_maltaromaticum_S42_bc37__testmultiplegenomes.RAST.fbamodel (TheMEMOLab/SalmonMicrobialGenomeAtlas_SMGA), a genome-scale metabolic model of Carnobacterium maltaromaticum. It holds 7 reactions and 12 genes.
The model file names no subsystems; reactions are grouped by the subsystem or pathway that their identifiers have in BiGG, VMH, KEGG or MetaCyc, so a group may be only a fragment of its pathway.

1. ATP:D-glucose 6-phosphotransferase (rxn00216_c0), EC 2.7.1.1, 2.7.1.2
   ATP + D-Glucose <-> ADP + H+ + D-glucose-6-phosphate  (cytosol_0)
   Genes: Carnobacterium_maltaromaticum_S42_bc37__testmultiplegenomes.RAST.CDS.2385

2. dTTP:alpha-D-glucose-1-phosphate thymidylyltransferase (rxn01675_c0), EC 2.7.7.24
   Glucose-1-phosphate + TTP -> PPi + dTDPglucose  (cytosol_0)
   Genes: Carnobacterium_maltaromaticum_S42_bc37__testmultiplegenomes.RAST.CDS.3111 or Carnobacterium_maltaromaticum_S42_bc37__testmultiplegenomes.RAST.CDS.3112

3. dTDPglucose 4,6-hydro-lyase (rxn01997_c0), EC 4.2.1.46
   dTDPglucose -> H2O + dTDP-4-oxo-6-deoxy-D-glucose  (cytosol_0)
   Genes: Carnobacterium_maltaromaticum_S42_bc37__testmultiplegenomes.RAST.CDS.3109

4. dTDP-4-dehydro-6-deoxy-D-glucose 3,5-epimerase (rxn02000_c0), EC 5.1.3.13
   dTDP-4-oxo-6-deoxy-D-glucose <-> dTDP-4-oxo-L-rhamnose  (cytosol_0)
   Genes: Carnobacterium_maltaromaticum_S42_bc37__testmultiplegenomes.RAST.CDS.3110

5. dTDP-6-deoxy-L-mannose:NADP+ 4-oxidoreductase (rxn02003_c0), EC 1.1.1.133
   NADP + dTDP-rhamnose <-> NADPH + H+ + dTDP-4-oxo-L-rhamnose  (cytosol_0)
   Genes: Carnobacterium_maltaromaticum_S42_bc37__testmultiplegenomes.RAST.CDS.3108

6. 1D myo Inositol 3 phosphate phosphohydrolase (rxn00883_c0), EC 3.1.3.25
   H2O + Inositol 3-phosphate -> Phosphate + L-Inositol  (cytosol_0)
   Genes: Carnobacterium_maltaromaticum_S42_bc37__testmultiplegenomes.RAST.CDS.1617

7. myo-Inositol:NAD+ 2-oxidoreductase (rxn00879_c0), EC 1.1.1.18
   NAD + L-Inositol <-> NADH + H+ + 2-Inosose  (cytosol_0)
   Genes: (Carnobacterium_maltaromaticum_S42_bc37__testmultiplegenomes.RAST.CDS.862 or Carnobacterium_maltaromaticum_S42_bc37__testmultiplegenomes.RAST.CDS.2637) or (Carnobacterium_maltaromaticum_S42_bc37__testmultiplegenomes.RAST.CDS.2634 or Carnobacterium_maltaromaticum_S42_bc37__testmultiplegenomes.RAST.CDS.857 or Carnobacterium_maltaromaticum_S42_bc37__testmultiplegenomes.RAST.CDS.2635) or (Carnobacterium_maltaromaticum_S42_bc37__testmultiplegenomes.RAST.CDS.2637 or Carnobacterium_maltaromaticum_S42_bc37__testmultiplegenomes.RAST.CDS.862)